Cardiolipin Biosynthesis CL(i-14:0/i-12:0/i-14:0/i-20:0) (SMP0061805, PW062757)

Organism: Homo sapiens
Category: Disease

Description:
Cardiolipin (CL) is an important component of the inner mitochondrial membrane where it constitutes about 20% of the total lipid composition. It is essential for the optimal function of numerous enzymes that are involved in mitochondrial energy metabolism. (Wikipedia) Cardiolipin biosynthesis occurs mainly in the mitochondria, but there also exists an alternative synthesis route for CDP-diacylglycerol that takes place in the endoplasmic reticulum. This second route may supplement this pathway. All membrane-localized enzymes are coloured dark green in the image. First, dihydroxyacetone phosphate (or glycerone phosphate) from glycolysis is used by the cytosolic enzyme glycerol-3-phosphate dehydrogenase [NAD(+)] to synthesize sn-glycerol 3-phosphate. Second, the mitochondrial outer membrane enzyme glycerol-3-phosphate acyltransferase esterifies an acyl-group to the sn-1 position of sn-glycerol 3-phosphate to form 1-acyl-sn-glycerol 3-phosphate (lysophosphatidic acid or LPA). Third, the enzyme 1-acyl-sn-glycerol-3-phosphate acyltransferase converts LPA into phosphatidic acid (PA or 1,2-diacyl-sn-glycerol 3-phosphate) by esterifying an acyl-group to the sn-2 position of the glycerol backbone. PA is then transferred to the inner mitochondrial membrane to continue cardiolipin synthesis. Fourth, magnesium-dependent phosphatidate cytidylyltransferase catalyzes the conversion of PA into CDP-diacylglycerol. Fifth, CDP-diacylglycerol--glycerol-3-phosphate 3-phosphatidyltransferase synthesizes phosphatidylglycerophosphate (PGP). Sixth, phosphatidylglycerophosphatase and protein-tyrosine phosphatase dephosphorylates PGP to form phosphatidylglycerol (PG). Last, cardiolipin synthase catalyzes the synthesis of cardiolipin by transferring a phosphatidyl group from a second CDP-diacylglycerol to PG. It requires a divalent metal cation cofactor. Newly synthesized cardiolipins undergo remodeling, a process carried out by the enzyme tafazzin. A mutated tafazzin gene disrupts this post-synthetic remodeling and causes Barth syndrome (BTHS), an X-linked human disease (PMID: 16973164). BTHS patients seem to lack acyl specificity and consequently, many potential cardiolipin species can exist (PMID: 16226238).

Reactions and transport:
1. NADH + Dihydroxyacetone phosphate + Hydrogen Ion => NAD + Glycerol 3-phosphate; catalyst: Glycerol-3-phosphate dehydrogenase [NAD(+)], cytoplasmic (GPD1)
2. Isotetradecanoyl-CoA + Glycerol 3-phosphate => Coenzyme A + LPA(i-14:0/0:0); catalyst: Glycerol-3-phosphate acyltransferase 1, mitochondrial (GPAM)
3. LPA(i-14:0/0:0) + Isododecanoyl-CoA => Coenzyme A + PA(i-14:0/i-12:0); catalyst: 1-acyl-sn-glycerol-3-phosphate acyltransferase epsilon (AGPAT5)
4. PA(i-14:0/i-12:0) + Cytidine triphosphate => CDP-DG(i-14:0/i-12:0) + Pyrophosphate; catalyst: Phosphatidate cytidylyltransferase 2 (CDS2); EC 2.7.7.41
5. CDP-DG(i-14:0/i-12:0) + Glycerol 3-phosphate => Cytidine monophosphate + PGP(i-14:0/i-12:0); catalyst: CDP-diacylglycerol--glycerol-3-phosphate 3-phosphatidyltransferase, mitochondrial (PGS1); EC 2.7.8.5
6. Water + PGP(i-14:0/i-12:0) => PG(i-14:0/i-12:0) + Phosphate; catalyst: Phosphatidylglycerophosphatase and protein-tyrosine phosphatase 1 (PTPMT1)
7. PG(i-14:0/i-12:0) + CDP-DG(i-14:0/i-20:0) => Cytidine monophosphate + CL(i-14:0/i-12:0/i-14:0/i-20:0); catalyst: Cardiolipin synthase (CRLS1)

Linked pathways:
Glycolysis via Dihydroxyacetone phosphate

Proteins:
Phosphatidate cytidylyltransferase 2 (CDS2, O95674); Cardiolipin synthase (CRLS1, Q9UJA2); CDP-diacylglycerol--glycerol-3-phosphate 3-phosphatidyltransferase, mitochondrial (PGS1, Q32NB8); Glycerol-3-phosphate acyltransferase 1, mitochondrial (GPAM, Q9HCL2); Glycerol-3-phosphate dehydrogenase [NAD(+)], cytoplasmic (GPD1, P21695); Phosphatidylglycerophosphatase and protein-tyrosine phosphatase 1 (PTPMT1, Q8WUK0); 1-acyl-sn-glycerol-3-phosphate acyltransferase epsilon (AGPAT5, Q9NUQ2)

Metabolites:
CDP-DG(i-14:0/i-12:0); CDP-DG(i-14:0/i-20:0); CL(i-14:0/i-12:0/i-14:0/i-20:0); Coenzyme A; Cytidine monophosphate; Cytidine triphosphate; Dihydroxyacetone phosphate; Glycerol 3-phosphate; Hydrogen Ion; Isododecanoyl-CoA; Isotetradecanoyl-CoA; LPA(i-14:0/0:0); NAD; NADH; PA(i-14:0/i-12:0); PG(i-14:0/i-12:0); PGP(i-14:0/i-12:0); Phosphate; Pyrophosphate; Water

References:
PMID 16678169, PMID 21173190, PMID 22409430, PMID 18238778, PMID 16460752, PMID 24549054, PMID 7772607, PMID 14702039, PMID 17974005